Pentose phosphate pathway in an organism or community that the file does not name
Subsystem of GCF_051065075.1 (pascalaldo/bigg_models_data), a genome-scale metabolic model of an organism or community that the file does not name. It holds 14 reactions and 40 genes.
The model file names no subsystems; reactions are grouped by the subsystem or pathway that their identifiers have in BiGG, VMH, KEGG or MetaCyc, so a group may be only a fragment of its pathway.

1. Glucose 6-phosphate dehydrogenase (G6PDH2r), EC 1.1.1.363, 1.1.1.49
   D-Glucose 6-phosphate + Nicotinamide adenine dinucleotide phosphate <-> 6-phospho-D-glucono-1,5-lactone + H+ + Nicotinamide adenine dinucleotide phosphate - reduced  (cytosol)
   Genes: CLOINNGCF_051065075_13655

2. 6-phosphogluconolactonase (PGL), EC 3.1.1.31
   6-phospho-D-glucono-1,5-lactone + H2O -> 6-Phospho-D-gluconate + H+  (cytosol)
   Genes: CLOINNGCF_051065075_03315 or CLOINNGCF_051065075_13645

3. 6-phosphogluconate dehydratase (EDD), EC 4.2.1.12
   6-Phospho-D-gluconate -> 2-Dehydro-3-deoxy-D-gluconate 6-phosphate + H2O  (cytosol)
   Genes: CLOINNGCF_051065075_16385

4. 2-dehydro-3-deoxy-phosphogluconate aldolase (EDA), EC 4.1.2.14, 4.1.2.55
   2-Dehydro-3-deoxy-D-gluconate 6-phosphate -> Glyceraldehyde 3-phosphate + Pyruvate  (cytosol)
   Genes: CLOINNGCF_051065075_06990 or CLOINNGCF_051065075_10195 or CLOINNGCF_051065075_18530 or CLOINNGCF_051065075_20925 or CLOINNGCF_051065075_21010

5. Transaldolase (TALA), EC 2.2.1.2
   Glyceraldehyde 3-phosphate + Sedoheptulose 7-phosphate <-> D-Erythrose 4-phosphate + D-Fructose 6-phosphate  (cytosol)
   Genes: CLOINNGCF_051065075_06070 or CLOINNGCF_051065075_07535 or CLOINNGCF_051065075_11520

6. Sedoheptulose 1,7-bisphosphate D-glyceraldehyde-3-phosphate-lyase (FBA3), EC 4.1.2.13
   Sedoheptulose 1,7-bisphosphate <-> Dihydroxyacetone phosphate + D-Erythrose 4-phosphate  (cytosol)
   Genes: CLOINNGCF_051065075_00595 or CLOINNGCF_051065075_01000 or CLOINNGCF_051065075_13335 or CLOINNGCF_051065075_13390 or CLOINNGCF_051065075_16665 or CLOINNGCF_051065075_20965

7. Transketolase (TKT2), EC 2.2.1.1
   D-Erythrose 4-phosphate + D-Xylulose 5-phosphate <-> D-Fructose 6-phosphate + Glyceraldehyde 3-phosphate  (cytosol)
   Genes: CLOINNGCF_051065075_01210 or CLOINNGCF_051065075_01215 or CLOINNGCF_051065075_03420 or CLOINNGCF_051065075_06350 or CLOINNGCF_051065075_06355 or (CLOINNGCF_051065075_03420 and CLOINNGCF_051065075_03425)

8. Transketolase (TKT1), EC 2.2.1.1
   Alpha-D-Ribose 5-phosphate + D-Xylulose 5-phosphate <-> Glyceraldehyde 3-phosphate + Sedoheptulose 7-phosphate  (cytosol)
   Genes: CLOINNGCF_051065075_01210 or CLOINNGCF_051065075_03420 or CLOINNGCF_051065075_06350 or CLOINNGCF_051065075_06355 or (CLOINNGCF_051065075_03420 and CLOINNGCF_051065075_03425)

9. Phosphofructokinase (s7p) (PFK_3), EC 2.7.1.11
   ATP + Sedoheptulose 7-phosphate -> ADP + H+ + Sedoheptulose 1,7-bisphosphate  (cytosol)
   Genes: CLOINNGCF_051065075_08150 or CLOINNGCF_051065075_15610

10. Phosphogluconate dehydrogenase (GND), EC 1.1.1.351, 1.1.1.44
   6-Phospho-D-gluconate + Nicotinamide adenine dinucleotide phosphate -> CO2 + Nicotinamide adenine dinucleotide phosphate - reduced + D-Ribulose 5-phosphate  (cytosol)
   Genes: CLOINNGCF_051065075_13650 or CLOINNGCF_051065075_18500

11. Ribulose 5-phosphate 3-epimerase (RPE), EC 5.1.3.1
   D-Ribulose 5-phosphate <-> D-Xylulose 5-phosphate  (cytosol)
   Genes: CLOINNGCF_051065075_00540 or CLOINNGCF_051065075_00770 or CLOINNGCF_051065075_18430 or CLOINNGCF_051065075_20870 or CLOINNGCF_051065075_22770

12. Ribose-5-phosphate isomerase (RPI), EC 5.3.1.6
   Alpha-D-Ribose 5-phosphate <-> D-Ribulose 5-phosphate  (cytosol)
   Genes: CLOINNGCF_051065075_06720 or CLOINNGCF_051065075_13660 or CLOINNGCF_051065075_14435 or CLOINNGCF_051065075_17170 or CLOINNGCF_051065075_18155 or CLOINNGCF_051065075_21215 or (CLOINNGCF_051065075_06720 and CLOINNGCF_051065075_17170)

13. Glucose 6 phosphate isomerase (G6PI), EC 5.1.3.15, 5.3.1.9
   D-Glucose 6-phosphate <-> Beta D glucose 6 phosphate  (cytosol)
   Genes: CLOINNGCF_051065075_21270

14. Beta-D-Glucose-6-phosphate NADP+ 1-oxoreductase (G6PBDH), EC 1.1.1.363, 1.1.1.49
   Beta D glucose 6 phosphate + Nicotinamide adenine dinucleotide phosphate -> 6-phospho-D-glucono-1,5-lactone + H+ + Nicotinamide adenine dinucleotide phosphate - reduced  (cytosol)
   Genes: CLOINNGCF_051065075_13655